AGORA2 Staphylococcus aureus subsp aureus 21342: Glycerophospholipid metabolism (part 2 of 2)
Organism: Staphylococcus aureus subsp aureus 21342
159 reactions and 20 genes.

reaction | equation | compartment | EC | gene rule | PMID
PGSAI14: isotetradecanoyl-CDPdiacylglycerolsn-glycerol-3-phosphate 3-phosphatidyltransferase | CDP-1,2-diisotetradecanoylglycerol (12-methyl-tridecanoyl, iso-C14) + Glycerol 3-phosphate -> CMP + H+ + Phosphatidylglycerophosphate (12-methyltridecanoyl, iso-C14) | cytosol | 2.7.8.5 | SA21342_RS16280 | -
G3PATI15: isopentadecanoyl-glycerol-3-phosphate O-acyltransferase | Glycerol 3-phosphate + H+ + fa3coa,Iso-C15:0 CoA Isopentadecanoyl-CoA -> 1-isopentadecanoyl-sn-glycerol 3-phosphate (13-methyl-tetradecanoyl, iso-C15) + CoA | cytosol | 2.3.1.15 | SA21342_RS08410 and SA21342_RS16570 | -
ACOAAGPATI15: isopentadecanoyl-1-acylglycerol-3-phosphate O-acyltransferase | 1-isopentadecanoyl-sn-glycerol 3-phosphate (13-methyl-tetradecanoyl, iso-C15) + fa3coa,Iso-C15:0 CoA Isopentadecanoyl-CoA -> CoA + H+ + 1,2-diisopentadecanoyl-sn-glycerol 3-phosphate (13-methyl-tetradecanoyl, iso-C15) | cytosol | 2.3.1.51 | SA21342_RS04190 | -
DASYNI15: isopentadecanoyl-phosphatidate cytidylyltransferase | CTP + H+ + 1,2-diisopentadecanoyl-sn-glycerol 3-phosphate (13-methyl-tetradecanoyl, iso-C15) -> CDP-1,2-diisopentadecanoylglycerol (13-methyl-tetradecanoyl, iso-C15) + Diphosphate | cytosol | 2.7.7.41 | SA21342_RS16390 | -
PGSAI15: isopentadecanoyl-CDPdiacylglycerolsn-glycerol-3-phosphate 3-phosphatidyltransferase | CDP-1,2-diisopentadecanoylglycerol (13-methyl-tetradecanoyl, iso-C15) + Glycerol 3-phosphate -> CMP + H+ + Phosphatidylglycerophosphate (13-methyltetradecanoyl, iso-C15) | cytosol | 2.7.8.5 | SA21342_RS16280 | -
G3PATI16: isohexadecanoyl-glycerol-3-phosphate O-acyltransferase | Glycerol 3-phosphate + H+ + fa6coa,Iso-C16:0 CoA Isohexadecanoyl-CoA -> 1-isohexadecanoyl-sn-glycerol 3-phosphate (14-methyl-pentadecanoyl, iso-C16) + CoA | cytosol | 2.3.1.15 | SA21342_RS08410 and SA21342_RS16570 | -
ACOAAGPATI16: isohexadecanoyl-1-acylglycerol-3-phosphate O-acyltransferase | 1-isohexadecanoyl-sn-glycerol 3-phosphate (14-methyl-pentadecanoyl, iso-C16) + fa6coa,Iso-C16:0 CoA Isohexadecanoyl-CoA -> CoA + H+ + 1,2-diisohexadecanoyl-sn-glycerol 3-phosphate (14-methyl-pentadecanoyl, iso-C16) | cytosol | 2.3.1.51 | SA21342_RS04190 | -
DASYNI16: isohexadecanoyl-phosphatidate cytidylyltransferase | CTP + H+ + 1,2-diisohexadecanoyl-sn-glycerol 3-phosphate (14-methyl-pentadecanoyl, iso-C16) -> CDP-1,2-diisohexadecanoylglycerol (14-methyl-pentadecanoyl, iso-C16) + Diphosphate | cytosol | 2.7.7.41 | SA21342_RS16390 | -
PGSAI16: isohexadecanoyl-CDPdiacylglycerolsn-glycerol-3-phosphate 3-phosphatidyltransferase | CDP-1,2-diisohexadecanoylglycerol (14-methyl-pentadecanoyl, iso-C16) + Glycerol 3-phosphate -> CMP + H+ + Phosphatidylglycerophosphate (14-methylpentadecanoyl, iso-C16) | cytosol | 2.7.8.5 | SA21342_RS16280 | -
G3PATI17: isoheptadecanoyl-glycerol-3-phosphate O-acyltransferase | Glycerol 3-phosphate + fa11coa, Iso-C17:0 CoA Isoheptadecanoyl-CoA -> 1-isoheptadecanoyl-sn-glycerol 3-phosphate (15-methyl-hexadecanoyl, iso-C17) + CoA | cytosol | 2.3.1.15 | SA21342_RS08410 and SA21342_RS16570 | -
ACOAAGPATI17: isoheptadecanoyl-1-acylglycerol-3-phosphate O-acyltransferase | 1-isoheptadecanoyl-sn-glycerol 3-phosphate (15-methyl-hexadecanoyl, iso-C17) + fa11coa, Iso-C17:0 CoA Isoheptadecanoyl-CoA -> CoA + 1,2-diisoheptadecanoyl-sn-glycerol 3-phosphate (15-methyl-hexadecanoyl, iso-C17) | cytosol | 2.3.1.51 | SA21342_RS04190 | -
DASYNI17: isoheptadecanoyl-phosphatidate cytidylyltransferase | CTP + H+ + 1,2-diisoheptadecanoyl-sn-glycerol 3-phosphate (15-methyl-hexadecanoyl, iso-C17) -> CDP-1,2-diisoheptadecanoylglycerol (15-methyl-hexadecanoyl, iso-C17) + Diphosphate | cytosol | 2.7.7.41 | SA21342_RS16390 | -
PGSAI17: isoheptadecanoyl-CDPdiacylglycerolsn-glycerol-3-phosphate 3-phosphatidyltransferase | CDP-1,2-diisoheptadecanoylglycerol (15-methyl-hexadecanoyl, iso-C17) + Glycerol 3-phosphate -> CMP + H+ + Phosphatidylglycerophosphate (15-methyl-hexadecanoyl, iso-C17) | cytosol | 2.7.8.5 | SA21342_RS16280 | -
PGPPI17: isoheptadecanoyl-Phosphatidylglycerophosphate phosphohydrolase | H2O + Phosphatidylglycerophosphate (15-methyl-hexadecanoyl, iso-C17) -> Phosphatidylglycerol (15-methyl-hexadecanoyl, iso-C17) + phosphate | cytosol | 3.1.3.27 | - | -
PSSAI17: isoheptadecanoyl-CDPdiacylglycerol-serine O-phosphatidyltransferase | CDP-1,2-diisoheptadecanoylglycerol (15-methyl-hexadecanoyl, iso-C17) + L-serine -> CMP + H+ + Phosphatidylserine (15-methyl-hexadecanoyl, iso-C17) | cytosol | 2.7.8.8 | - | -
PSDI17: isoheptadecanoyl-phosphatidylserine decarboxylase | H+ + Phosphatidylserine (15-methyl-hexadecanoyl, iso-C17) -> CO2 + Phosphatidylethanolamine (15-methyl-hexadecanoyl, iso-C17) | cytosol | 4.1.1.65 | - | -
PAI17P: isoheptadecanoyl-phosphatidic acid phosphatase | H2O + 1,2-diisoheptadecanoyl-sn-glycerol 3-phosphate (15-methyl-hexadecanoyl, iso-C17) -> 1,2-Diisoheptadecanoyl-sn-glycerol + phosphate | cytosol | 3.1.3.4 | - | -
IHDGK: isoheptadecanoyl-Diacylglycerol kinase | 1,2-Diisoheptadecanoyl-sn-glycerol + ATP -> ADP + H+ + 1,2-diisoheptadecanoyl-sn-glycerol 3-phosphate (15-methyl-hexadecanoyl, iso-C17) | cytosol | 2.7.1.107 | SA21342_RS13995 | -
G3PCT: glycerol-3-phosphate cytidylyltransferase | CTP + Glycerol 3-phosphate + H+ -> CDPglycerol + Diphosphate | cytosol | 2.7.7.39 | SA21342_RS15865 | -
G3PD1: Glycerol-3-Phosphate Dehydrogenase (NAD) | Glycerol 3-phosphate + NAD+ <-> Dihydroxyacetone phosphate + H+ + NADH | cytosol | 1.1.1.94 | SA21342_RS07705 | -
G3PD2: glycerol-3-phosphate dehydrogenase (NADP) | Glycerol 3-phosphate + NADP+ -> Dihydroxyacetone phosphate + H+ + NADPH | cytosol | 1.1.1.94 | SA21342_RS07705 | -
G3PD5: glycerol-3-phosphate dehydrogenase (ubiquinone-8) | Glycerol 3-phosphate + Ubiquinone-8 -> Dihydroxyacetone phosphate + Ubiquinol-8 | cytosol | 1.1.99.5 | SA21342_RS16195 | -
G3PD6: glycerol-3-phosphate dehydrogenase (menaquinone-8) | Glycerol 3-phosphate + Menaquinone 8 -> Dihydroxyacetone phosphate + Menaquinol 8 | cytosol | 1.1.99.5 | SA21342_RS16195 | -
G3PD7: glycerol-3-phosphate dehydrogenase (demethylmenaquinone-8) | 2-Demethylmenaquinone 8 + Glycerol 3-phosphate -> 2-Demethylmenaquinol 8 + Dihydroxyacetone phosphate | cytosol | 1.1.99.5 | SA21342_RS16195 | -
G3PD8i: glycerol 3 phosphate dehydrogenase FAD irreversible | FAD + Glycerol 3-phosphate -> Dihydroxyacetone phosphate + FADH2 | cytosol | - | SA21342_RS16195 | -
PSSA180: Phosphatidylserine syntase (n-C18:0) | CDP-1,2-dioctadecanoylglycerol + L-serine -> CMP + H+ + phosphatidylserine (dioctadecanoyl, n-C18:0) | cytosol | 2.7.8.8 | - | -
PSD180: Phosphatidylserine decarboxylase (n-C18:0) | H+ + phosphatidylserine (dioctadecanoyl, n-C18:0) -> CO2 + phosphatidylethanolamine (dioctadecanoyl, n-C18:0) | cytosol | 4.1.1.65 | - | -
AIPDUDPMG: anteisopentadecanoyl-UDP-glucosyltransferase (monoglucosyl) | 1,2-Dianteisopentadecanoyl-sn-glycerol + UDPglucose <-> H+ + Monoglucosyl-1,2 dianteisopentadecanoylglycerol + UDP | cytosol | - | SA21342_RS13225 | -
AIPDUDPG: anteisopentadecanoyl-UDP-glucosyltransferase (diglucosyl) | Monoglucosyl-1,2 dianteisopentadecanoylglycerol + UDPglucose <-> Diglucosyl-1,2 dianteisopentadecanoylglycerol + H+ + UDP | cytosol | - | SA21342_RS13225 | -
CHCOAL: 6-carboxyhexanoate-CoA ligase | ATP + CoA + Pimelate -> AMP + Pimeloyl-CoA + Diphosphate | cytosol | 6.2.1.14 | - | -
DAGK120: diacylglycerol kinase (n-C12:0) | 1,2-Diacyl-sn-glycerol (didodecanoyl, n-C12:0) + ATP -> ADP + H+ + 1,2-didodecanoyl-sn-glycerol 3-phosphate | cytosol | 2.7.1.107 | SA21342_RS13995 | -
DAGK140: diacylglycerol kinase (n-C14:0) | 1,2-Diacyl-sn-glycerol (ditetradecanoyl, n-C14:0) + ATP -> ADP + H+ + 1,2-ditetradecanoyl-sn-glycerol 3-phosphate | cytosol | 2.7.1.107 | SA21342_RS13995 | -
DAGK141: diacylglycerol kinase (n-C14:1) | 1,2-Diacyl-sn-glycerol (ditetradec-7-enoyl, n-C14:1) + ATP -> ADP + H+ + 1,2-ditetradec-7-enoyl-sn-glycerol 3-phosphate | cytosol | 2.7.1.107 | SA21342_RS13995 | -
DAGK160: diacylglycerol kinase (n-C16:0) | 1,2-Diacyl-sn-glycerol (dihexadecanoyl, n-C16:0) + ATP -> ADP + H+ + 1,2-dihexadecanoyl-sn-glycerol 3-phosphate | cytosol | 2.7.1.107 | SA21342_RS13995 | -
DAGK161: diacylglycerol kinase (n-C16:1) | 1,2-Diacyl-sn-glycerol (dihexadec-9-enoyl, n-C16:1) + ATP -> ADP + H+ + 1,2-dihexadec-9-enoyl-sn-glycerol 3-phosphate | cytosol | 2.7.1.107 | SA21342_RS13995 | -
DAGK181: diacylglycerol kinase (n-C18:1) | 1,2-Diacyl-sn-glycerol (dioctadec-11-enoyl, n-C18:1) + ATP -> ADP + H+ + 1,2-dioctadec-11-enoyl-sn-glycerol 3-phosphate | cytosol | 2.7.1.107 | SA21342_RS13995 | -
GPDDA1: Glycerophosphodiester Phosphodiesterase (Glycerophosphocholine) | sn-Glycero-3-phosphocholine + H2O -> Choline + Glycerol 3-phosphate + H+ | cytosol | 3.1.4.2, 3.1.4.46 | (SA21342_RS04155 or SA21342_RS04005) or (SA21342_RS07970 or SA21342_RS14560) | -
IAPDGK: anteisopentadecanoyl-Diacylglycerol kinase | 1,2-Dianteisopentadecanoyl-sn-glycerol + ATP -> ADP + H+ + 1,2-dianteisopentadecanoyl-sn-glycerol 3-phosphate (12-methyl-tetradecanoyl, anteiso-C15) | cytosol | 2.7.1.107 | SA21342_RS13995 | -
IHXDGK: isohexadecanoyl-Diacylglycerol kinase | 1,2-Diisohexadecanoyl-sn-glycerol + ATP -> ADP + H+ + 1,2-diisohexadecanoyl-sn-glycerol 3-phosphate (14-methyl-pentadecanoyl, iso-C16) | cytosol | 2.7.1.107 | SA21342_RS13995 | -
IPDGK: isopentadecanoyl-Diacylglycerol kinase | 1,2-Diisopentadecanoyl-sn-glycerol + ATP -> ADP + H+ + 1,2-diisopentadecanoyl-sn-glycerol 3-phosphate (13-methyl-tetradecanoyl, iso-C15) | cytosol | 2.7.1.107 | SA21342_RS13995 | -
ITDGK: isotetradecanoyl-Diacylglycerol kinase | 1,2-Diisotetradecanoyl-sn-glycerol + ATP -> ADP + H+ + 1,2-diisotetradecanoyl-sn-glycerol 3-phosphate (12-methyl-tridecanoyl, iso-C14) | cytosol | 2.7.1.107 | SA21342_RS13995 | -
LPLIPAL1E120: Lysophospholipase L1 (2-acylglycerophosphoethanolamine, n-C12:0) | 1-Acyl-sn-glycero-3-phosphoethanolamine (n-C12:0) + H2O -> laurate + sn-Glycero-3-phosphoethanolamine + H+ | cytosol | 3.1.1.5 | SA21342_RS16190 or SA21342_RS04420 | -
GPDDA2: Glycerophosphodiester phosphodiesterase (Glycerophosphoethanolamine) | sn-Glycero-3-phosphoethanolamine + H2O -> Ethanolamine + Glycerol 3-phosphate + H+ | cytosol | 3.1.4.46 | (SA21342_RS04155 or SA21342_RS04005) or (SA21342_RS14560 or SA21342_RS07970) | -
LPLIPAL1E140: Lysophospholipase L1 (2-acylglycerophosphoethanolamine, n-C14:0) | 1-Acyl-sn-glycero-3-phosphoethanolamine (n-C14:0) + H2O -> sn-Glycero-3-phosphoethanolamine + H+ + tetradecanoate (n-C14:0) | cytosol | 3.1.1.5 | SA21342_RS16190 or SA21342_RS04420 | -
LPLIPAL1E141: Lysophospholipase L1 (2-acylglycerophosphoethanolamine, n-C14:1) | 1-Acyl-sn-glycero-3-phosphoethanolamine (n-C14:1) + H2O -> sn-Glycero-3-phosphoethanolamine + H+ + tetradecenoate (n-C14:1) | cytosol | 3.1.1.5 | SA21342_RS04420 or SA21342_RS16190 | -
LPLIPAL1E160: Lysophospholipase L1 (2-acylglycerophosphoethanolamine, n-C16:0) | 1-Acyl-sn-glycero-3-phosphoethanolamine (n-C16:0) + H2O -> sn-Glycero-3-phosphoethanolamine + H+ + Hexadecanoate (n-C16:0) | cytosol | 3.1.1.5 | SA21342_RS16190 or SA21342_RS04420 | -
LPLIPAL1E161: Lysophospholipase L1 (2-acylglycerophosphoethanolamine, n-C16:1) | 1-Acyl-sn-glycero-3-phosphoethanolamine (n-C16:1) + H2O -> sn-Glycero-3-phosphoethanolamine + H+ + Hexadecenoate (n-C16:1) | cytosol | 3.1.1.5 | SA21342_RS16190 or SA21342_RS04420 | -
LPLIPAL1E180: Lysophospholipase L1 (2-acylglycerophosphoethanolamine, n-C18:0) | 1-Acyl-sn-glycero-3-phosphoethanolamine (n-C18:0) + H2O -> sn-Glycero-3-phosphoethanolamine + H+ + octadecanoate (n-C18:0) | cytosol | 3.1.1.5 | SA21342_RS04420 or SA21342_RS16190 | -
LPLIPAL1E181: Lysophospholipase L1 (2-acylglycerophosphoethanolamine, n-C18:1) | 1-Acyl-sn-glycero-3-phosphoethanolamine (n-C18:1) + H2O -> sn-Glycero-3-phosphoethanolamine + H+ + octadecenoate (n-C18:1) | cytosol | 3.1.1.5 | SA21342_RS16190 or SA21342_RS04420 | -
LPLIPAL1G120: Lysophospholipase L1 (2-acylglycerophosphoglycerol, n-C12:0) | 1-Acyl-sn-glycero-3-phosphoglycerol (n-C12:0) + H2O -> laurate + Glycerophosphoglycerol + H+ | cytosol | 3.1.1.5 | SA21342_RS16190 or SA21342_RS04420 | -
GPDDA4: Glycerophosphodiester phosphodiesterase (Glycerophosphoglycerol) | Glycerophosphoglycerol + H2O -> Glycerol 3-phosphate + Glycerol + H+ | cytosol | 3.1.4.46 | (SA21342_RS04155 or SA21342_RS04005) or (SA21342_RS14560 or SA21342_RS07970) | -
LPLIPAL1G140: Lysophospholipase L1 (2-acylglycerophosphoglycerol, n-C14:0) | 1-Acyl-sn-glycero-3-phosphoglycerol (n-C14:0) + H2O -> Glycerophosphoglycerol + H+ + tetradecanoate (n-C14:0) | cytosol | 3.1.1.5 | SA21342_RS04420 or SA21342_RS16190 | -
LPLIPAL1G141: Lysophospholipase L1 (2-acylglycerophosphoglycerol, n-C14:1) | 1-Acyl-sn-glycero-3-phosphoglycerol (n-C14:1) + H2O -> Glycerophosphoglycerol + H+ + tetradecenoate (n-C14:1) | cytosol | 3.1.1.5 | SA21342_RS04420 or SA21342_RS16190 | -
LPLIPAL1G160: Lysophospholipase L1 (2-acylglycerophosphoglycerol, n-C16:0) | 1-Acyl-sn-glycero-3-phosphoglycerol (n-C16:0) + H2O -> Glycerophosphoglycerol + H+ + Hexadecanoate (n-C16:0) | cytosol | 3.1.1.5 | SA21342_RS04420 or SA21342_RS16190 | -
LPLIPAL1G161: Lysophospholipase L1 (2-acylglycerophosphoglycerol, n-C16:1) | 1-Acyl-sn-glycero-3-phosphoglycerol (n-C16:1) + H2O -> Glycerophosphoglycerol + H+ + Hexadecenoate (n-C16:1) | cytosol | 3.1.1.5 | SA21342_RS16190 or SA21342_RS04420 | -
LPLIPAL1G180: Lysophospholipase L1 (2-acylglycerophosphoglycerol, n-C18:0) | 1-Acyl-sn-glycero-3-phosphoglycerol (n-C18:0) + H2O -> Glycerophosphoglycerol + H+ + octadecanoate (n-C18:0) | cytosol | 3.1.1.5 | SA21342_RS16190 or SA21342_RS04420 | -
LPLIPAL1G181: Lysophospholipase L1 (2-acylglycerophosphoglycerol, n-C18:1) | 1-Acyl-sn-glycero-3-phosphoglycerol (n-C18:1) + H2O -> Glycerophosphoglycerol + H+ + octadecenoate (n-C18:1) | cytosol | 3.1.1.5 | SA21342_RS16190 or SA21342_RS04420 | -
LPLIPAL2A120: Lysophospholipase L2 (2-acylglycerophosphotidate, n-C12:0) | 2-dodecanoyl-sn-glycerol 3-phosphate + H2O -> laurate + Glycerol 3-phosphate + 2 H+ | cytosol | 3.1.1.5 | SA21342_RS04420 or SA21342_RS16190 | -
LPLIPAL2A140: Lysophospholipase L2 (2-acylglycerophosphotidate, n-C14:0) | 2-tetradecanoyl-sn-glycerol 3-phosphate + H2O -> Glycerol 3-phosphate + 2 H+ + tetradecanoate (n-C14:0) | cytosol | 3.1.1.5 | SA21342_RS16190 or SA21342_RS04420 | -
LPLIPAL2A141: Lysophospholipase L2 (2-acylglycerophosphotidate, n-C14:1) | 2-tetradec-7-enoyl-sn-glycerol 3-phosphate + H2O -> Glycerol 3-phosphate + 2 H+ + tetradecenoate (n-C14:1) | cytosol | 3.1.1.5 | SA21342_RS04420 or SA21342_RS16190 | -
LPLIPAL2A160: Lysophospholipase L2 (2-acylglycerophosphotidate, n-C16:0) | 2-hexadecanoyl-sn-glycerol 3-phosphate + H2O -> Glycerol 3-phosphate + 2 H+ + Hexadecanoate (n-C16:0) | cytosol | 3.1.1.5 | SA21342_RS16190 or SA21342_RS04420 | -
LPLIPAL2A161: Lysophospholipase L2 (2-acylglycerophosphotidate, n-C16:1) | 2-hexadec-9-enoyl-sn-glycerol 3-phosphate + H2O -> Glycerol 3-phosphate + 2 H+ + Hexadecenoate (n-C16:1) | cytosol | 3.1.1.5 | SA21342_RS16190 or SA21342_RS04420 | -
LPLIPAL2A180: Lysophospholipase L2 (2-acylglycerophosphotidate, n-C18:0) | 2-octadecanoyl-sn-glycerol 3-phosphate + H2O -> Glycerol 3-phosphate + 2 H+ + octadecanoate (n-C18:0) | cytosol | 3.1.1.5 | SA21342_RS04420 or SA21342_RS16190 | -
LPLIPAL2A181: Lysophospholipase L2 (2-acylglycerophosphotidate, n-C18:1) | 2-octadec-11-enoyl-sn-glycerol 3-phosphate + H2O -> Glycerol 3-phosphate + 2 H+ + octadecenoate (n-C18:1) | cytosol | 3.1.1.5 | SA21342_RS16190 or SA21342_RS04420 | -
LPLIPAL2E120: Lysophospholipase L2 (2-acylglycerophosphoethanolamine, n-C12:0) | 2-Acyl-sn-glycero-3-phosphoethanolamine (n-C12:0) + H2O -> laurate + sn-Glycero-3-phosphoethanolamine + H+ | cytosol | 3.1.1.5 | SA21342_RS16190 or SA21342_RS04420 | -
LPLIPAL2E140: Lysophospholipase L2 (2-acylglycerophosphoethanolamine, n-C14:0) | 2-Acyl-sn-glycero-3-phosphoethanolamine (n-C14:0) + H2O -> sn-Glycero-3-phosphoethanolamine + H+ + tetradecanoate (n-C14:0) | cytosol | 3.1.1.5 | SA21342_RS04420 or SA21342_RS16190 | -
LPLIPAL2E141: Lysophospholipase L2 (2-acylglycerophosphoethanolamine, n-C14:1) | 2-Acyl-sn-glycero-3-phosphoethanolamine (n-C14:1) + H2O -> sn-Glycero-3-phosphoethanolamine + H+ + tetradecenoate (n-C14:1) | cytosol | 3.1.1.5 | SA21342_RS04420 or SA21342_RS16190 | -
LPLIPAL2E160: Lysophospholipase L2 (2-acylglycerophosphoethanolamine, n-C16:0) | 2-Acyl-sn-glycero-3-phosphoethanolamine (n-C16:0) + H2O -> sn-Glycero-3-phosphoethanolamine + H+ + Hexadecanoate (n-C16:0) | cytosol | 3.1.1.5 | SA21342_RS16190 or SA21342_RS04420 | -
LPLIPAL2E161: Lysophospholipase L2 (2-acylglycerophosphoethanolamine, n-C16:1) | 2-Acyl-sn-glycero-3-phosphoethanolamine (n-C16:1) + H2O -> sn-Glycero-3-phosphoethanolamine + H+ + Hexadecenoate (n-C16:1) | cytosol | 3.1.1.5 | SA21342_RS16190 or SA21342_RS04420 | -
LPLIPAL2E180: Lysophospholipase L2 (2-acylglycerophosphoethanolamine, n-C18:0) | 2-Acyl-sn-glycero-3-phosphoethanolamine (n-C18:0) + H2O -> sn-Glycero-3-phosphoethanolamine + H+ + octadecanoate (n-C18:0) | cytosol | 3.1.1.5 | SA21342_RS04420 or SA21342_RS16190 | -
LPLIPAL2E181: Lysophospholipase L2 (2-acylglycerophosphoethanolamine, n-C18:1) | 2-Acyl-sn-glycero-3-phosphoethanolamine (n-C18:1) + H2O -> sn-Glycero-3-phosphoethanolamine + H+ + octadecenoate (n-C18:1) | cytosol | 3.1.1.5 | SA21342_RS04420 or SA21342_RS16190 | -
LPLIPAL2G120: Lysophospholipase L2 (2-acylglycerophosphoglycerol, n-C12:0) | 2-Acyl-sn-glycero-3-phosphoglycerol (n-C12:0) + H2O -> laurate + Glycerophosphoglycerol + H+ | cytosol | 3.1.1.5 | SA21342_RS04420 or SA21342_RS16190 | -
LPLIPAL2G140: Lysophospholipase L2 (2-acylglycerophosphoglycerol, n-C14:0) | 2-Acyl-sn-glycero-3-phosphoglycerol (n-C14:0) + H2O -> Glycerophosphoglycerol + H+ + tetradecanoate (n-C14:0) | cytosol | 3.1.1.5 | SA21342_RS16190 or SA21342_RS04420 | -
LPLIPAL2G141: Lysophospholipase L2 (2-acylglycerophosphoglycerol, n-C14:1) | 2-Acyl-sn-glycero-3-phosphoglycerol (n-C14:1) + H2O -> Glycerophosphoglycerol + H+ + tetradecenoate (n-C14:1) | cytosol | 3.1.1.5 | SA21342_RS16190 or SA21342_RS04420 | -
LPLIPAL2G160: Lysophospholipase L2 (2-acylglycerophosphoglycerol, n-C16:0) | 2-Acyl-sn-glycero-3-phosphoglycerol (n-C16:0) + H2O -> Glycerophosphoglycerol + H+ + Hexadecanoate (n-C16:0) | cytosol | 3.1.1.5 | SA21342_RS16190 or SA21342_RS04420 | -
LPLIPAL2G161: Lysophospholipase L2 (2-acylglycerophosphoglycerol, n-C16:1) | 2-Acyl-sn-glycero-3-phosphoglycerol (n-C16:1) + H2O -> Glycerophosphoglycerol + H+ + Hexadecenoate (n-C16:1) | cytosol | 3.1.1.5 | SA21342_RS16190 or SA21342_RS04420 | -
LPLIPAL2G180: Lysophospholipase L2 (2-acylglycerophosphoglycerol, n-C18:0) | 2-Acyl-sn-glycero-3-phosphoglycerol (n-C18:0) + H2O -> Glycerophosphoglycerol + H+ + octadecanoate (n-C18:0) | cytosol | 3.1.1.5 | SA21342_RS04420 or SA21342_RS16190 | -
LPLIPAL2G181: Lysophospholipase L2 (2-acylglycerophosphoglycerol, n-C18:1) | 2-Acyl-sn-glycero-3-phosphoglycerol (n-C18:1) + H2O -> Glycerophosphoglycerol + H+ + octadecenoate (n-C18:1) | cytosol | 3.1.1.5 | SA21342_RS16190 or SA21342_RS04420 | -